BV (cumbof/muODE): 2'-deoxy-alpha-D-ribose 1-phosphate degradation
Organism: an organism or community that the file does not name
5 reactions and 1 gene.

1. acetaldehyde:NAD+ oxidoreductase (CoA-acetylating) (rxn00171_c0), EC 1.2.1.10
   NAD + CoA + Acetaldehyde <-> H+ + NADH + Acetyl-CoA  (cytosol)

2. D-Ribose 1,5-phosphomutase (rxn00778_c0), EC 5.4.2.2
   Ribose 1-phosphate <-> ribose-5-phosphate  (cytosol)
   Genes: CP000139_1_3836

3. butanal:NAD+ oxidoreductase (CoA-acylating) (rxn00869_c0), EC 1.2.1.10
   NAD + CoA + Butanal <-> H+ + NADH + Butyryl-CoA  (cytosol)

4. 2-Deoxy-D-ribose 1-phosphate 1,5-phosphomutase (rxn01986_c0), EC 5.4.2.7
   deoxyribose-1-phosphate <-> deoxyribose-5-phosphate  (cytosol)

5. D-Ribose 1,5-phosphomutase (rxn15115_c0), EC 5.4.2.2
   Ribose 1-phosphate <-> alpha-D-Ribose 5-phosphate  (cytosol)
   Genes: CP000139_1_3836